# Monobactam biosynthesis - Salmonella enterica subsp. enterica serovar Newport SL254
KEGG pathway see00261
Organism: Salmonella enterica subsp. enterica serovar Newport SL254 (Prokaryotes > Bacteria > Enterobacteria > Salmonella)
Projected from a reference pathway through KEGG orthologs, so not all of it need apply to this organism.
Class: Metabolism > Biosynthesis of other secondary metabolites

[Reactions]
* L-Aspartate => 4-Phospho-L-aspartate. ATP + L-Aspartate <=> ADP + 4-Phospho-L-aspartate (R00480, EC 2.7.2.4). Catalysed by aspartate kinase: lysC (SNSL254_A4562); bifunctional aspartokinase / homoserine dehydrogenase 1: thrA (SNSL254_A0002); bifunctional aspartokinase / homoserine dehydrogenase 2: metL (SNSL254_A4432).
* Sulfate => Adenylyl sulfate. ATP + Sulfate <=> Diphosphate + Adenylyl sulfate (R00529, EC 2.7.7.4). Catalysed by sulfate adenylyltransferase subunit 1: SNSL254_A3140; sulfate adenylyltransferase subunit 2: cysD (SNSL254_A3141).
* Pyruvate + L-Aspartate 4-semialdehyde => (2S,4S)-4-Hydroxy-2,3,4,5-tetrahydrodipicolinate. L-Aspartate 4-semialdehyde + Pyruvate <=> (2S,4S)-4-Hydroxy-2,3,4,5-tetrahydrodipicolinate + H2O (R10147, EC 4.3.3.7). Catalysed by 4-hydroxy-tetrahydrodipicolinate synthase: dapA (SNSL254_A2682).
* (2S,4S)-4-Hydroxy-2,3,4,5-tetrahydrodipicolinate => 2,3,4,5-Tetrahydrodipicolinate. 2,3,4,5-Tetrahydrodipicolinate + NAD+ + H2O <=> (2S,4S)-4-Hydroxy-2,3,4,5-tetrahydrodipicolinate + NADH + H+ (R04198, EC 1.17.1.8). Catalysed by 4-hydroxy-tetrahydrodipicolinate reductase: dapB (SNSL254_A0069).
* (2S,4S)-4-Hydroxy-2,3,4,5-tetrahydrodipicolinate => 2,3,4,5-Tetrahydrodipicolinate. 2,3,4,5-Tetrahydrodipicolinate + NADP+ + H2O <=> (2S,4S)-4-Hydroxy-2,3,4,5-tetrahydrodipicolinate + NADPH + H+ (R04199, EC 1.17.1.8). Catalysed by 4-hydroxy-tetrahydrodipicolinate reductase: dapB.

[Other genes on the map]
* asd (SNSL254_A3806): aspartate-semialdehyde dehydrogenase [K00133; EC 1.2.1.11]
